Reactions with no subsystem in an organism or community that the file does not name (part 16 of 16)
Subsystem of gmx (ericamanga/SoybeanSeedModel), a genome-scale metabolic model of an organism or community that the file does not name. It holds 2664 reactions and 6118 genes.

2524. MANDELONITRILE-LYASE-RXN (MANDELONITRILE_LYASE_RXN_c)
   (R)-mandelonitrile -> benzaldehyde + hydrogen cyanide  (cytosol)
   Genes: GLYMA.18G113700 or GLYMA.07G003300

2525. BENZALDEHYDE-DEHYDROGENASE-NAD+-RXN (BENZALDEHYDE_DEHYDROGENASE_NAD_RXN_c)
   NAD + H2O + benzaldehyde -> 2 H+ + NADH + benzoate  (cytosol)
   Genes: GLYMA.01G031500 or GLYMA.19G010800 or GLYMA.18G137300 or GLYMA.08G288000 or GLYMA.02G034000 or GLYMA.13G170600 or GLYMA.17G091000

2526. BENZALDEHYDE-DEHYDROGENASE-NADP+-RXN (BENZALDEHYDE_DEHYDROGENASE_NADP_RXN_c)
   NADP+ + H2O + benzaldehyde -> 2 H+ + NADPH + benzoate  (cytosol)

2527. RXN-8088 (RXN_8088_c)
   oxygen + H2O + benzaldehyde -> H+ + hydrogen peroxide + benzoate  (cytosol)
   Genes: GLYMA.02G272200 or GLYMA.14G045100 or GLYMA.02G272400

2528. dAMP_biomass
   diphosphate -> dATP + DNA-processing-cost_c  (cytosol) Closed in the default model.

2529. dCMP_biomass
   diphosphate -> dCTP + DNA-processing-cost_c  (cytosol) Closed in the default model.

2530. dGMP_biomass
   diphosphate -> dGTP + DNA-processing-cost_c  (cytosol) Closed in the default model.

2531. dTMP_biomass
   diphosphate -> DNA-processing-cost_c + TTP  (cytosol) Closed in the default model.

2532. pTRP_biomass
   TRP-tRNAs_c -> Protein-polymerisation-cost_c + Protein-processing-cost_c + Protein-tranlocation-cost_c + L-tryptophanyl-tRNAtrp  (cytosol) Closed in the default model.

2533. RXN1G_363_c
   a (R)-3-hydroxybehenoyl-[acp] -> H2O + a trans-docos-2-enoyl-[acp]  (cytosol)

2534. ADENOSINETRIPHOSPHATASE_RXN_c
   H2O + ATP -> H+ + phosphate + ADP  (cytosol)
   Genes: GLYMA.02G107700 or GLYMA.01G154700 or GLYMA.01G047100 or GLYMA.11G089700 or GLYMA.10G229400 or GLYMA.05G212900 or GLYMA.02G155000 or GLYMA.15G112100 or GLYMA.05G047400 or GLYMA.04G232100 or GLYMA.01G223100 or GLYMA.11G101600 or GLYMA.17G129200 or GLYMA.09G127000 or GLYMA.10G019400 or GLYMA.08G019400 or GLYMA.11G020300 or GLYMA.02G155100 or GLYMA.04G194900 or GLYMA.12G027500 or GLYMA.10G019300 or GLYMA.06G171000 or GLYMA.20G163900 or GLYMA.16G173700 or GLYMA.06G132800 or GLYMA.14G117800 or GLYMA.16G174900 or GLYMA.15G170600 or GLYMA.17G107700 or GLYMA.04G218900 or GLYMA.09G064300 or GLYMA.06G146900 or GLYMA.18G285400 or GLYMA.20G066600 or GLYMA.02G096100 or GLYMA.14G003100 or GLYMA.19G101400 or GLYMA.13G158600 or GLYMA.15G184500 or GLYMA.17G112700 or GLYMA.07G161200 or GLYMA.12G177500 or GLYMA.13G323200 or GLYMA.11G194700 or GLYMA.12G137400 or GLYMA.13G002500 or GLYMA.12G123200 or GLYMA.12G079400 or GLYMA.14G113000 or GLYMA.13G163200 or GLYMA.01G158800 or GLYMA.08G087300 or GLYMA.09G052000 or GLYMA.05G132900 or GLYMA.15G158300 or GLYMA.05G117300 or GLYMA.05G117400 or GLYMA.15G053500 or GLYMA.08G013600 or GLYMA.08G179000 or GLYMA.08G072400 or GLYMA.19G140000 or GLYMA.20G163500 or GLYMA.10G229800 or GLYMA.07G231400 or GLYMA.20G040400 or GLYMA.04G211800 or GLYMA.09G055600 or GLYMA.17G060400 or GLYMA.13G099600

2535. ESTRADIOL_17_BETA_DEHYDROGENASE_RXN_NADP_c
   NADP+ + 17beta;-estradiol -> H+ + NADPH + estrone  (cytosol)
   Genes: GLYMA.05G203300 or GLYMA.05G203400 or GLYMA.01G227900 or GLYMA.08G010800 or GLYMA.11G057800 or GLYMA.06G216900 or GLYMA.09G056500 or GLYMA.05G203200 or GLYMA.12G163000 or GLYMA.11G015100

2536. 1_1_1_51_RXN_NADP_c
   NADP+ + testosterone -> H+ + NADPH + androst-4-ene-3,17-dione  (cytosol)
   Genes: GLYMA.03G222600 or GLYMA.19G219800 or GLYMA.03G222700

2537. TRANS-RXN0-200_EXP_1
   -> H+ + Zn2+  (cytosol)

2538. 1.1.1.255-RXN (1_1_1_255_RXN_c)
   NAD + D-mannitol -> H+ + NADH + aldehydo-D-mannose  (cytosol)

2539. RXN-14500 (RXN_14500_c)
   aldehydo-D-mannose <-> D-mannopyranose  (cytosol)

2540. MANNKIN-RXN (MANNKIN_RXN_c)
   ATP + D-mannopyranose -> H+ + ADP + alpha;-D-mannose 6-phosphate  (cytosol)
   Genes: GLYMA.17G182400 or GLYMA.09G144600 or GLYMA.17G257800 or GLYMA.14G218800

2541. MANNOSE-6-PHOSPHATE-6-REDUCTASE-RXN (MANNOSE_6_PHOSPHATE_6_REDUCTASE_RXN_c)
   H+ + NADPH + alpha;-D-mannose 6-phosphate -> NADP+ + D-mannitol 1-phosphate  (cytosol)
   Genes: GLYMA.12G036700

2542. MANNITOL-1-PHOSPHATASE-RXN (MANNITOL_1_PHOSPHATASE_RXN_c)
   H2O + D-mannitol 1-phosphate -> D-mannitol + phosphate  (cytosol)

2543. PHOSMANMUT-RXN (PHOSMANMUT_RXN_c)
   alpha;-D-mannose 6-phosphate -> alpha;-D-mannose 1-phosphate  (cytosol)
   Genes: GLYMA.20G018000 or GLYMA.10G210700 or GLYMA.20G179900 or GLYMA.09G262400 or GLYMA.18G229800

2544. RXN-14815 (RXN_14815_c)
   alpha;-D-mannose 6-phosphate <-> beta;-D-mannose 6-phosphate  (cytosol)
   Genes: GLYMA.01G173300 or GLYMA.19G252700 or GLYMA.01G223900 or GLYMA.19G003300 or GLYMA.07G003000 or GLYMA.08G223600 or GLYMA.19G057200 or GLYMA.15G163600 or GLYMA.03G255100 or GLYMA.09G057300 or GLYMA.17G061300 or GLYMA.13G098500 or GLYMA.11G069800 or GLYMA.11G019200 or GLYMA.18G157000

2545. RXN-14501 (RXN_14501_c)
   aldehydo-D-mannose -> beta;-D-mannose  (cytosol)

2546. 1.14.99.33-RXN (1_14_99_33_RXN_NADP_c)
   H+ + NADPH + oxygen + Linoleate -> NADP+ + 2 H2O + crepenynate  (cytosol)
   Genes: GLYMA.07G151300 or GLYMA.01G120400 or GLYMA.18G202600 or GLYMA.01G071800 or GLYMA.03G056700

2547. 1.14.99.33-RXN (1_14_99_33_RXN_NAD_c)
   H+ + NADH + oxygen + Linoleate -> NAD + 2 H2O + crepenynate  (cytosol)
   Genes: GLYMA.07G151300 or GLYMA.01G120400 or GLYMA.18G202600 or GLYMA.01G071800 or GLYMA.03G056700

2548. 1.3.7.4-RXN (1_3_7_4_RXN_c)
   2 H+ + biliverdin-IX-alpha; + 2 a reduced ferredoxin -> (3Z)-phytochromobilin + 2 an oxidized ferredoxin  (cytosol)
   Genes: GLYMA.14G136300 or GLYMA.02G304700 or GLYMA.14G009100

2549. RXN-13968 (RXN_13968_c)
   (3Z)-phytochromobilin <-> (3E)-phytochromobilin  (cytosol)

2550. 1.6.5.4-RXN (1_6_5_4_RXN_x)
   NADH + 2 monodehydroascorbate radical -> H+ + NAD+ + 2 L-ascorbate  (peroxisome)
   Genes: GLYMA.06G264600 or GLYMA.09G249200 or GLYMA.13G286600 or GLYMA.06G039900 or GLYMA.13G251200 or GLYMA.19G184600 or GLYMA.14G222500 or GLYMA.10G114400 or GLYMA.16G042700 or GLYMA.04G038900 or GLYMA.06G195100 or GLYMA.04G167500 or GLYMA.06G266700 or GLYMA.18G243200 or GLYMA.10G224100 or GLYMA.09G273200 or GLYMA.12G215000 or GLYMA.12G136400 or GLYMA.19G109400 or GLYMA.11G073000 or GLYMA.18G255400 or GLYMA.01G170300 or GLYMA.01G041100 or GLYMA.09G240800 or GLYMA.17G254200 or GLYMA.01G041200 or GLYMA.03G001800 or GLYMA.10G067500 or GLYMA.18G127400 or GLYMA.04G028500 or GLYMA.02G023000 or GLYMA.06G028600 or GLYMA.11G209100 or GLYMA.01G040700 or GLYMA.09G240900 or GLYMA.15G063100 or GLYMA.18G255200 or GLYMA.16G220500 or GLYMA.09G241000 or GLYMA.05G211500 or GLYMA.18G215900 or GLYMA.08G295600 or GLYMA.08G017800 or GLYMA.02G023100 or GLYMA.19G061200 or GLYMA.14G070500 or GLYMA.16G073100 or GLYMA.02G023400 or GLYMA.18G255300

2551. Ascorbic acid peroxidase (L_ASCORBATE_PEROXIDASE_RXN_x)
   H+ + L-ascorbate + hydrogen peroxide -> L-dehydro-ascorbate + 2 H2O  (peroxisome)
   Genes: GLYMA.U021900 or GLYMA.12G073100

2552. 1.8.5.1-RXN (1_8_5_1_RXN_x)
   L-dehydro-ascorbate + 2 glutathione -> H+ + L-ascorbate + glutathione disulfide  (peroxisome)
   Genes: GLYMA.18G040100 or GLYMA.11G216400 or GLYMA.20G240300 or GLYMA.14G096700 or GLYMA.09G280900 or GLYMA.06G052600 or GLYMA.15G010700 or GLYMA.04G051900 or GLYMA.02G263800 or GLYMA.08G209900 or GLYMA.17G227700 or GLYMA.14G057300 or GLYMA.13G363100 or GLYMA.07G032600 or GLYMA.03G056300 or GLYMA.10G291100

2553. L-ascorbate peroxidase (RXN_3521_x)
   2 H+ + 2 L-ascorbate + hydrogen peroxide -> 2 monodehydroascorbate radical + 2 H2O  (peroxisome)
   Genes: GLYMA.02G209000 or GLYMA.19G103900 or GLYMA.15G180400 or GLYMA.01G162400 or GLYMA.14G177200 or GLYMA.12G073100 or GLYMA.12G032300 or GLYMA.10G072600 or GLYMA.04G248300 or GLYMA.01G164600 or GLYMA.11G107200 or GLYMA.01G164700 or GLYMA.06G114400 or GLYMA.11G078400 or GLYMA.19G051400 or GLYMA.U021900 or GLYMA.11G080900 or GLYMA.06G068200

2554. monodehydroascorbate reductase (NADPH) (RXN_3522_x)
   2 monodehydroascorbate radical + NADPH -> H+ + 2 L-ascorbate + NADP+  (peroxisome)
   Genes: GLYMA.10G067500 or GLYMA.11G209100

2555. L-ascorbate peroxidase (RXN_3523_x)
   2 monodehydroascorbate radical -> H+ + L-ascorbate + L-dehydro-ascorbate  (peroxisome)

2556. GLUTATHIONE-REDUCT-NADPH-RXN (GLUTATHIONE_REDUCT_NADPH_RXN_x)
   H+ + glutathione disulfide + NADPH -> 2 glutathione + NADP+  (peroxisome)
   Genes: GLYMA.07G250600 or GLYMA.05G163500 or GLYMA.16G155700 or GLYMA.10G032100 or GLYMA.02G142000 or GLYMA.02G074200 or GLYMA.02G141800

2557. 2.7.1.133-RXN (2_7_1_133_RXN_c)
   D-myo-inositol (1,3,4)-trisphosphate + ATP -> H+ + ADP + D-myo-inositol (1,3,4,6)-tetrakisphosphate  (cytosol)
   Genes: GLYMA.09G206100 or GLYMA.10G255000 or GLYMA.17G089000 or GLYMA.06G089800 or GLYMA.20G136300 or GLYMA.18G038800 or GLYMA.16G092200 or GLYMA.04G088000 or GLYMA.11G218500

2558. 2.7.1.140-RXN (2_7_1_140_RXN_c)
   ATP + D-myo-inositol (1,3,4,6)-tetrakisphosphate -> H+ + ADP + D-myo-inositol 1,3,4,5,6-pentakisphosphate  (cytosol)

2559. inositol tetraphosphate phosphomutase (RXN_10956_c)
   D-myo-inositol (1,3,4,6)-tetrakisphosphate -> D-myo-inositol (1,3,4,5)-tetrakisphosphate  (cytosol)
   Genes: GLYMA.18G038800 or GLYMA.11G218500

2560. RXN-7184 (RXN_7184_c)
   ATP + D-myo-inositol (1,3,4,5)-tetrakisphosphate -> H+ + ADP + D-myo-inositol 1,3,4,5,6-pentakisphosphate  (cytosol)

2561. RXN-8730 (RXN_8730_c)
   H2O + D-myo-inositol (1,3,4,5)-tetrakisphosphate -> phosphate + D-myo-inositol (1,3,4)-trisphosphate  (cytosol)
   Genes: GLYMA.17G000600 or GLYMA.07G273800 or GLYMA.14G148400 or GLYMA.16G161500 or GLYMA.07G107000 or GLYMA.20G033400 or GLYMA.11G007800 or GLYMA.01G200500 or GLYMA.13G132700 or GLYMA.17G178700 or GLYMA.02G078700 or GLYMA.11G041600 or GLYMA.17G247600 or GLYMA.03G081200 or GLYMA.09G285200 or GLYMA.08G093200 or GLYMA.10G221000 or GLYMA.20G170500 or GLYMA.05G070400 or GLYMA.09G074600 or GLYMA.01G235300 or GLYMA.15G253900 or GLYMA.14G077900 or GLYMA.20G148600 or GLYMA.20G000800 or GLYMA.05G180400 or GLYMA.17G153000

2562. 2.7.1.139-RXN (2_7_1_139_RXN_c)
   D-myo-inositol (1,3,4)-trisphosphate + ATP -> H+ + ADP + D-myo-inositol (1,3,4,5)-tetrakisphosphate  (cytosol)
   Genes: GLYMA.09G206100 or GLYMA.10G255000 or GLYMA.17G089000 or GLYMA.06G089800 or GLYMA.20G136300 or GLYMA.18G038800 or GLYMA.16G092200 or GLYMA.04G088000 or GLYMA.11G218500

2563. RXN-7185 (RXN_7185_c)
   ATP + D-myo-inositol (1,3,4,6)-tetrakisphosphate -> H+ + ADP + 1D-myo-inositol (1,2,3,4,6)-pentakisphosphate  (cytosol)
   Genes: GLYMA.04G030000 or GLYMA.14G072200 or GLYMA.06G030100

2564. 6.3.2.7-RXN (6_3_2_7_RXN_c)
   L-lysine + ATP + UDP-N-acetylmuramoyl-L-alanyl--D-glutamate -> H+ + phosphate + ADP + UDP-N-acetylmuramoyl-L-alanyl-gamma;-D-glutamyl-L-lysine  (cytosol)
   Genes: GLYMA.05G208600 or GLYMA.08G015200

2565. phosphogluconate dehydrogenase [NAD(P)+-dependent, decarboxylating] (6PGLUCONDEHYDROG_RXN_p)
   NADP + D-gluconate 6-phosphate -> NADPH + CARBON-DIOXIDE_p + D-ribulose 5-phosphate  (plastid)

2566. 6PGLUCONOLACT-RXN (6PGLUCONOLACT_RXN_p)
   H2O + 6-phospho D-glucono-1,5-lactone -> H+ + D-gluconate 6-phosphate  (plastid)
   Genes: GLYMA.06G133500 or GLYMA.02G120200 or GLYMA.14G162000 or GLYMA.14G161800 or GLYMA.01G062000 or GLYMA.04G231600

2567. ALPHA-AMYL-RXN (ALPHA_AMYL_RXN_p)
   H2O + 5 STARCH -> Maltopentaose  (plastid)
   Genes: GLYMA.14G082700 or GLYMA.15G016000 or GLYMA.10G087400 or GLYMA.18G125300 or GLYMA.08G244900 or GLYMA.08G296800 or GLYMA.02G020500 or GLYMA.14G222600 or GLYMA.17G242400

2568. BILIRUBIN-OXIDASE-RXN (BILIRUBIN_OXIDASE_RXN_c)
   oxygen + 2 bilirubin -> 2 H2O + 2 biliverdin-IX-alpha;  (cytosol)
   Genes: GLYMA.20G126500 or GLYMA.10G263800

2569. BILIVERDIN-REDUCTASE-RXN (BILIVERDIN_REDUCTASE_RXN_NADP_c)
   H+ + NADPH + biliverdin-IX-alpha; -> NADP+ + bilirubin  (cytosol)

2570. BILIVERDIN-REDUCTASE-RXN (BILIVERDIN_REDUCTASE_RXN_NAD_c)
   H+ + NADH + biliverdin-IX-alpha; -> NAD + bilirubin  (cytosol)

2571. FLAVONADPREDUCT_RXN_c
   H+ + NADP+ + 2 a reduced ferredoxin -> NADPH + 2 an oxidized ferredoxin  (cytosol)
   Genes: GLYMA.11G077600 or GLYMA.16G127300 or GLYMA.02G047600

2572. GLU6PDEHYDROG-RXN (GLU6PDEHYDROG_RXN_p)
   NADP + beta;-D-glucose 6-phosphate -> NADPH + H+ + 6-phospho D-glucono-1,5-lactone  (plastid)
   Genes: GLYMA.16G063200 or GLYMA.08G198300 or GLYMA.18G284600 or GLYMA.19G077300 or GLYMA.07G013800 or GLYMA.02G096800 or GLYMA.19G082300 or GLYMA.19G226700 or GLYMA.08G199000 or GLYMA.03G229400

2573. GLUC1PADENYLTRANS-RXN (GLUC1PADENYLTRANS_RXN_p)
   H+ + ATP + alpha;-D-glucose 1-phosphate -> diphosphate + ADP-alpha;-D-glucose  (plastid)
   Genes: GLYMA.01G079600 or GLYMA.07G258500 or GLYMA.17G015600 or GLYMA.03G226100 or GLYMA.02G304500 or GLYMA.12G042400 or GLYMA.14G009300 or GLYMA.04G030300 or GLYMA.19G223100 or GLYMA.06G011700 or GLYMA.11G116600 or GLYMA.04G011900 or GLYMA.06G030400 or GLYMA.14G072500 or GLYMA.17G252500

2574. GLYCOGENSYN_RXN_p
   ADP-alpha;-D-glucose -> H+ + ADP + STARCH  (plastid)
   Genes: GLYMA.09G203700 or GLYMA.14G143800 or GLYMA.05G127800 or GLYMA.13G204700 or GLYMA.13G062700 or GLYMA.01G019100 or GLYMA.10G127300 or GLYMA.18G260100 or GLYMA.19G022900 or GLYMA.06G129400 or GLYMA.07G260500 or GLYMA.14G120500 or GLYMA.04G235200 or GLYMA.08G082600 or GLYMA.15G108000

2575. MALTODEXGLUCOSID-RXN (MALTODEXGLUCOSID_RXN_p)
   H2O + STARCH -> beta-D-Glucose  (plastid)
   Genes: GLYMA.04G123900 or GLYMA.15G133600 or GLYMA.09G028000 or GLYMA.15G133700 or GLYMA.15G133800 or GLYMA.03G127200 or GLYMA.05G146500 or GLYMA.08G103200 or GLYMA.05G146400 or GLYMA.11G155700

2576. GLUCOKIN-RXN (GLUCOKIN_RXN_p)
   ATP + beta-D-Glucose -> H+ + ADP + beta;-D-glucose 6-phosphate  (plastid)
   Genes: GLYMA.05G110500 or GLYMA.17G156200

2577. PHOSPHOGLUCMUT-RXN (PHOSPHOGLUCMUT_RXN_p)
   alpha;-D-glucose 1-phosphate <-> beta;-D-glucose 6-phosphate  (plastid)
   Genes: GLYMA.10G241000 or GLYMA.20G153600

2578. RXN-1827 (RXN_1827_p)
   H2O + 2 STARCH -> Maltose  (plastid)
   Genes: GLYMA.08G025500 or GLYMA.01G203400 or GLYMA.09G168300 or GLYMA.05G219200 or GLYMA.13G215000 or GLYMA.13G305300 or GLYMA.18G232400 or GLYMA.12G102900 or GLYMA.15G098100 or GLYMA.05G068000 or GLYMA.01G151800 or GLYMA.17G150100 or GLYMA.09G260100 or GLYMA.06G301500 or GLYMA.09G217000 or GLYMA.12G197100 or GLYMA.13G305200 or GLYMA.11G039400 or GLYMA.16G217900

2579. RXN0-5181 (RXN0_5181_p)
   H2O + 6 STARCH -> maltohexaose  (plastid)
   Genes: GLYMA.15G016000 or GLYMA.10G087400 or GLYMA.18G125300 or GLYMA.08G244900 or GLYMA.08G296800 or GLYMA.02G020500 or GLYMA.14G222600 or GLYMA.17G242400

2580. RXN0-5184 (RXN0_5184_p)
   phosphate + STARCH -> alpha;-D-glucose 1-phosphate  (plastid)
   Genes: GLYMA.19G028400 or GLYMA.20G026700 or GLYMA.20G029800 or GLYMA.18G067200 or GLYMA.13G057800 or GLYMA.13G235600 or GLYMA.08G334000

2581. RXN-10770 (RXN_10770_p)
   H2O + ADP-alpha;-D-glucose -> 2 H+ + AMP + alpha;-D-glucose 1-phosphate  (plastid)
   Genes: GLYMA.05G054900 or GLYMA.05G054800

2582. HYDROHEX-RXN (HYDROHEX_RXN_c)
   (13S)-HPODE -> hexanal + (9Z)-12-oxo-dodec-9-enoate  (cytosol)
   Genes: GLYMA.12G191400

2583. LINOLEOYL-RXN (LINOLEOYL_RXN_c)
   H2O + linoleoyl-CoA -> H+ + CoA + Linoleate  (cytosol)
   Genes: GLYMA.05G208900 or GLYMA.08G015600

2584. linoleate 13S-lipoxygenase (LIPOXYGENASE_RXN_c)
   oxygen + Linoleate -> (13S)-HPODE  (cytosol)
   Genes: GLYMA.08G189100 or GLYMA.13G075900 or GLYMA.20G053700 or GLYMA.07G034800 or GLYMA.13G030300 or GLYMA.13G347600 or GLYMA.20G054100 or GLYMA.07G039900 or GLYMA.19G263300 or GLYMA.20G054000 or GLYMA.11G130200 or GLYMA.16G008700 or GLYMA.07G034900 or GLYMA.12G054700 or GLYMA.13G239000 or GLYMA.15G074300 or GLYMA.08G102900 or GLYMA.07G196800 or GLYMA.11G197500 or GLYMA.U039300 or GLYMA.03G264300 or GLYMA.11G130300

2585. RXN-8495 (RXN_8495_c)
   oxygen + Linoleate -> (9S)-HPODE  (cytosol)
   Genes: GLYMA.07G006700 or GLYMA.20G234400 or GLYMA.08G189700 or GLYMA.08G189800 or GLYMA.08G189500 or GLYMA.15G233300 or GLYMA.08G189300 or GLYMA.05G098600 or GLYMA.08G189400 or GLYMA.04G105900 or GLYMA.15G026400 or GLYMA.20G144600 or GLYMA.07G007100 or GLYMA.07G006900 or GLYMA.13G347700 or GLYMA.16G096200 or GLYMA.03G091000 or GLYMA.07G006800 or GLYMA.08G189200 or GLYMA.13G347500 or GLYMA.10G249100 or GLYMA.08G189600 or GLYMA.13G347800 or GLYMA.10G153900 or GLYMA.16G082600 or GLYMA.14G173500 or GLYMA.15G026300 or GLYMA.15G026500 or GLYMA.07G007000 or GLYMA.04G105500 or GLYMA.03G237300 or GLYMA.07G034800 or GLYMA.07G034900 or GLYMA.07G177800 or GLYMA.08G189100

2586. RXN-8496 (RXN_8496_c)
   (9S)-HPODE -> H2O + colneleate  (cytosol)
   Genes: GLYMA.12G047600

2587. RXN-8499 (RXN_8499_c)
   (9S)-HPODE -> H2O + 9,10-epoxy-10,12Z-octadecadienoate  (cytosol)
   Genes: GLYMA.07G162900 or GLYMA.11G122700

2588. RXN-8501 (RXN_8501_c)
   H2O + 9,10-epoxy-10,12Z-octadecadienoate -> alpha;-ketol  (cytosol)

2589. RXN-9673 (RXN_9673_c)
   CoA + Linoleate + ATP -> diphosphate + AMP + linoleoyl-CoA  (cytosol)
   Genes: GLYMA.11G017900 or GLYMA.01G225200 or GLYMA.05G216600 or GLYMA.10G010800 or GLYMA.13G010100 or GLYMA.12G146300 or GLYMA.03G221400 or GLYMA.11G122500 or GLYMA.20G060100 or GLYMA.19G059400 or GLYMA.14G149700 or GLYMA.13G079900 or GLYMA.07G161900 or GLYMA.07G116200 or GLYMA.12G047400 or GLYMA.03G092900 or GLYMA.08G022400 or GLYMA.06G112900 or GLYMA.20G143900 or GLYMA.20G060300 or GLYMA.19G218300 or GLYMA.15G220900 or GLYMA.20G007900 or GLYMA.05G087900 or GLYMA.02G010300 or GLYMA.10G249700 or GLYMA.10G092900

2590. RXN-9703 (RXN_9703_NADP_c)
   H+ + NADPH + oxygen + Linoleate -> NADP+ + H2O + (+)-vernolate  (cytosol)
   Genes: GLYMA.09G215600 or GLYMA.17G015400 or GLYMA.12G013700 or GLYMA.20G018600 or GLYMA.07G258800 or GLYMA.20G018800 or GLYMA.07G220400 or GLYMA.20G188000 or GLYMA.10G202400 or GLYMA.20G018900 or GLYMA.07G220500 or GLYMA.07G220300 or GLYMA.09G223200

2591. RXN-9703 (RXN_9703_NAD_c)
   H+ + NADH + oxygen + Linoleate -> NAD + H2O + (+)-vernolate  (cytosol)
   Genes: GLYMA.09G215600 or GLYMA.17G015400 or GLYMA.12G013700 or GLYMA.20G018600 or GLYMA.07G258800 or GLYMA.20G018800 or GLYMA.07G220400 or GLYMA.20G188000 or GLYMA.10G202400 or GLYMA.20G018900 or GLYMA.07G220500 or GLYMA.07G220300 or GLYMA.09G223200

2592. LYSDECARBOX-RXN (LYSDECARBOX_RXN_c)
   H+ + L-lysine -> CO2 + cadaverine  (cytosol)

2593. LYSINE-N-ACETYLTRANSFERASE-RXN (LYSINE_N_ACETYLTRANSFERASE_RXN_c)
   L-lysine + acetyl phosphate -> H+ + phosphate + N6-acetyl-L-lysine  (cytosol)
   Genes: GLYMA.03G140200

2594. PMPOXI-RXN (PMPOXI_RXN_c)
   oxygen + H2O + pyridoxamine 5'-phosphate -> hydrogen peroxide + pyridoxal 5'-phosphate + ammonium  (cytosol)
   Genes: GLYMA.06G095500 or GLYMA.16G023100 or GLYMA.04G093600

2595. PNKIN-RXN (PNKIN_RXN_c)
   ATP + pyridoxine -> H+ + ADP + pyridoxine 5'-phosphate  (cytosol)
   Genes: GLYMA.11G218700 or GLYMA.18G038600

2596. PNPOXI-RXN (PNPOXI_RXN_c)
   oxygen + pyridoxine 5'-phosphate -> hydrogen peroxide + pyridoxal 5'-phosphate  (cytosol)
   Genes: GLYMA.06G095500 or GLYMA.16G023100 or GLYMA.04G093600

2597. RXN-14181 (RXN_14181_c)
   H2O + pyridoxine 5'-phosphate -> phosphate + pyridoxine  (cytosol)

2598. PYRAMKIN-RXN (PYRAMKIN_RXN_c)
   ATP + pyridoxamine -> H+ + ADP + pyridoxamine 5'-phosphate  (cytosol)
   Genes: GLYMA.11G218700 or GLYMA.18G038600

2599. RXN-14046 (RXN_14046_c)
   H2O + pyridoxamine 5'-phosphate -> phosphate + pyridoxamine  (cytosol)

2600. RXN-11325 (RXN_11325_c)
   H+ + NADPH + oxygen + decanoate -> NADP+ + H2O + omega;-hydroxycaprate  (cytosol)

2601. pyrethrin I synthase (RXN_12678_c)
   (1R,3R)-chrysanthemoyl CoA + (S)-pyrethrolone -> CoA + pyrethrin I  (cytosol)
   Genes: GLYMA.15G183000 or GLYMA.15G182900 or GLYMA.09G074000 or GLYMA.11G209900 or GLYMA.19G262900 or GLYMA.03G193600 or GLYMA.09G073800 or GLYMA.19G262800 or GLYMA.19G193500 or GLYMA.16G066900

2602. pyrethrin I hydrolase (RXN_13467_c)
   H2O + pyrethrin I -> H+ + (S)-pyrethrolone + (1R)-trans-chrysanthemate  (cytosol)
   Genes: GLYMA.15G183000 or GLYMA.15G182900 or GLYMA.09G074000 or GLYMA.11G209900 or GLYMA.19G262900 or GLYMA.03G193600 or GLYMA.09G073800 or GLYMA.19G262800 or GLYMA.19G193500 or GLYMA.16G066900

2603. RXN-13614 (RXN_13614_c)
   CoA + ATP + decanoate -> diphosphate + AMP + decanoyl-CoA  (cytosol)

2604. decanoyl-CoA hydrolase (RXN_9628_c)
   H2O + decanoyl-CoA -> H+ + CoA + decanoate  (cytosol)

2605. delphinidin 3-glucoside rhamnosyltransferase (RXN_15350_c)
   UDP-L-rhamnose + delphinidin-3-O-beta;-D-glucoside -> H+ + UDP + delphinidin 3-O-rutinoside  (cytosol)

2606. delphinidin 3-rutinoside 7-glucosyltransferase (RXN_15351_c)
   delphinidin 3-O-rutinoside + 1-O-4-hydroxybenzoyl-beta;-D-glucose -> H+ + 4-hydroxybenzoate + delphinidin 3-O-rutinoside-7-O-glucoside  (cytosol)

2607. delphinidin3-rutinoside 7-glucoside acyltransferase (RXN_15352_c)
   delphinidin 3-O-rutinoside-7-O-glucoside + 1-O-4-hydroxybenzoyl-beta;-D-glucose -> beta;-D-glucose + delphinidin 3-O-rutinoside-7-O-(6-O-(p-hydroxybenzoyl)-glucoside)  (cytosol)
   Genes: GLYMA.20G043400 or GLYMA.13G075200

2608. delphinidin 3-rutinoside 7-p-hydroxybenzoyl-(glucosyl)-glucosyltransferase (RXN_15353_c)
   1-O-4-hydroxybenzoyl-beta;-D-glucose + delphinidin 3-O-rutinoside-7-O-(6-O-(p-hydroxybenzoyl)-glucoside) -> H+ + 4-hydroxybenzoate + delphinidin 3-O-rutinoside-7-O-(6-O-(4-O-(glucosyl)-oxybenzoyl)-glucoside)  (cytosol)

2609. delphinidin 3-O-rutinoside-7-O-(6-O-(4-O-(glucosyl)-oxybenzoyl)-glucoside acyltransferase (RXN_15354_c)
   1-O-4-hydroxybenzoyl-beta;-D-glucose + delphinidin 3-O-rutinoside-7-O-(6-O-(4-O-(glucosyl)-oxybenzoyl)-glucoside) -> beta;-D-glucose + violdelphin  (cytosol)
   Genes: GLYMA.20G043400 or GLYMA.13G075200

2610. RXN-5481 (RXN_5481_c)
   H+ + NADPH + UDP-4-dehydro-6-deoxy-D-glucose -> NADP+ + UDP-L-rhamnose  (cytosol)
   Genes: GLYMA.05G050500 or GLYMA.01G215400 or GLYMA.17G132500

2611. RXN-6742 (RXN_6742_c)
   S-adenosyl-L-methionine + chavicol -> H+ + S-adenosyl-L-homocysteine + methylchavicol  (cytosol)

2612. RXN-7062 (RXN_7062_c)
   UDP-alpha;-D-glucose + curcumin -> H+ + UDP + curcumin monoglucoside  (cytosol)
   Genes: GLYMA.02G105200

2613. RXN-7063 (RXN_7063_c)
   UDP-alpha;-D-glucose + curcumin monoglucoside -> H+ + UDP + curcumin diglucoside  (cytosol)
   Genes: GLYMA.02G105200

2614. RXN-7065 (RXN_7065_c)
   UDP-alpha;-D-glucose + curcumin diglucoside -> H+ + UDP + curcumin 4'-O-beta;-D-gentiobiosyl 4''-O-beta;-D-glucoside  (cytosol)

2615. RXN-7067 (RXN_7067_c)
   UDP-alpha;-D-glucose + curcumin 4'-O-beta;-D-gentiobiosyl 4''-O-beta;-D-glucoside -> H+ + UDP + curcumin 4',4''-O-beta;-D-digentiobioside  (cytosol)

2616. RXN-7064 (RXN_7064_c)
   UDP-alpha;-D-glucose + curcumin monoglucoside -> H+ + UDP + curcumin 4'-O-beta;-D-gentiobioside  (cytosol)

2617. RXN-7066 (RXN_7066_c)
   UDP-alpha;-D-glucose + curcumin 4'-O-beta;-D-gentiobioside -> H+ + UDP + curcumin 4'-O-beta;-D-gentiobiosyl 4''-O-beta;-D-glucoside  (cytosol)

2618. RXN-7569 (RXN_7569_c)
   S-adenosyl-L-methionine + demethylphylloquinol -> H+ + S-adenosyl-L-homocysteine + phylloquinol  (cytosol)
   Genes: GLYMA.12G220600 or GLYMA.06G249400 or GLYMA.12G148500 or GLYMA.01G028200 or GLYMA.02G037000

2619. RXN-7598 (RXN_7598_c)
   S-adenosyl-L-methionine + 7-methylxanthine -> H+ + S-adenosyl-L-homocysteine + theobromine  (cytosol)
   Genes: GLYMA.01G063100 or GLYMA.02G121000 or GLYMA.09G253800 or GLYMA.04G108800

2620. RXN-7815 (RXN_7815_c)
   UDP-alpha;-D-glucose + delphinidin -> UDP + delphinidin-3-O-beta;-D-glucoside  (cytosol)

2621. RXN-8178 (RXN_8178_c)
   UDP-alpha;-D-glucose + delphinidin-3-O-beta;-D-glucoside -> H+ + UDP + delphinidin 3-O-sophoroside  (cytosol)
   Genes: GLYMA.12G131900 or GLYMA.12G132500 or GLYMA.13G289100 or GLYMA.13G289200 or GLYMA.12G120200 or GLYMA.12G212700 or GLYMA.18G085800 or GLYMA.12G212600 or GLYMA.13G254700 or GLYMA.06G285700 or GLYMA.13G289000 or GLYMA.08G332500

2622. delphinidin 3-O-glucoside 5-O-glucosyltransferase (RXN_8228_c)
   UDP-alpha;-D-glucose + delphinidin-3-O-beta;-D-glucoside -> H+ + UDP + delphinidin 3,5-di-O-beta;-D-glucoside  (cytosol)

2623. RXN-8231 (RXN_8231_c)
   UDP-alpha;-D-glucose + delphinidin 3,5-di-O-beta;-D-glucoside -> H+ + UDP + delphinidin 3,3',5-tri-O-beta;-D-glucoside  (cytosol)

2624. RXN-8238 (RXN_8238_c)
   S-adenosyl-L-methionine + norbixin -> S-adenosyl-L-homocysteine + bixin  (cytosol)
   Genes: GLYMA.03G041900

2625. RXN-8239 (RXN_8239_c)
   S-adenosyl-L-methionine + bixin -> S-adenosyl-L-homocysteine + bixin dimethyl ester  (cytosol)
   Genes: GLYMA.03G041900

2626. RXN-8266 (RXN_8266_c)
   UDP-alpha;-D-glucose + kaempferol-3-rhamnoside -> UDP + kaempferol 3-O-rhamnoside-7-O-glucoside  (cytosol)
   Genes: GLYMA.03G187300 or GLYMA.03G187100 or GLYMA.01G099400 or GLYMA.03G187600

2627. RXN-8268 (RXN_8268_c)
   UDP-alpha;-D-glucose + quercetin 3-O-rhamnoside -> UDP + quercetin 3-O-rhamnoside-7-O-glucoside  (cytosol)
   Genes: GLYMA.03G187300 or GLYMA.03G187100 or GLYMA.01G099400 or GLYMA.03G187600

2628. RXN-8354 (RXN_8354_c)
   UDP-alpha;-D-glucose + 6-hydroxyflavone -> H+ + UDP + 6-O-beta;-D-glucosyl-6-hydroxyflavone  (cytosol)
   Genes: GLYMA.03G187300 or GLYMA.03G187100 or GLYMA.01G099400 or GLYMA.03G187600

2629. RXN-8355 (RXN_8355_c)
   UDP-alpha;-D-glucose + 7-hydroxyflavone -> H+ + UDP + 7-O-beta;-D-glucosyl-7-hydroxyflavone  (cytosol)
   Genes: GLYMA.03G187300 or GLYMA.03G187100 or GLYMA.01G099400 or GLYMA.03G187600

2630. crocetin glucosyltransferase (RXN_8471_c)
   UDP-alpha;-D-glucose + crocetin -> UDP + beta;-D-glucosyl crocetin  (cytosol)
   Genes: GLYMA.08G107500 or GLYMA.18G003100 or GLYMA.05G150600 or GLYMA.05G150700 or GLYMA.08G107600

2631. crocetin glucosyltransferase (RXN_8473_c)
   UDP-alpha;-D-glucose + beta;-D-glucosyl crocetin -> UDP + bis(beta;-D-glucosyl) crocetin  (cytosol)
   Genes: GLYMA.08G107500 or GLYMA.18G003100 or GLYMA.05G150600 or GLYMA.05G150700 or GLYMA.08G107600

2632. gentiobiosyl crocetin glucosyltransferase (RXN_8475_c)
   UDP-alpha;-D-glucose + beta;-D-gentiobiosyl crocetin -> UDP + beta;-D-gentiobiosyl beta;-D-glucosyl crocetin  (cytosol)
   Genes: GLYMA.08G107500 or GLYMA.18G003100 or GLYMA.05G150600 or GLYMA.05G150700 or GLYMA.08G107600

2633. precorrin-1 C-methyltransferase (RXN_8675_c)
   S-adenosyl-L-methionine + precorrin-1 -> S-adenosyl-L-homocysteine + precorrin-2  (cytosol)
   Genes: GLYMA.15G270200 or GLYMA.08G150800

2634. RXN-8700 (RXN_8700_c)
   S-adenosyl-L-methionine + (S)-reticuline -> H+ + S-adenosyl-L-homocysteine + (S)-laudanine  (cytosol)

2635. orcinol O-methyltransferase (RXN_9017_c)
   S-adenosyl-L-methionine + orcinol -> H+ + S-adenosyl-L-homocysteine + 3-methoxy-5-hydroxytoluene  (cytosol)
   Genes: GLYMA.14G201000 or GLYMA.12G119600 or GLYMA.06G286700 or GLYMA.06G286600 or GLYMA.02G233100 or GLYMA.14G200700 or GLYMA.14G201100 or GLYMA.14G200900 or GLYMA.14G200800 or GLYMA.06G286200

2636. 3-methoxy-5-hydroxytoluene Omethyltransferase (RXN_9018_c)
   S-adenosyl-L-methionine + 3-methoxy-5-hydroxytoluene -> H+ + S-adenosyl-L-homocysteine + 3,5-dimethoxytoluene  (cytosol)
   Genes: GLYMA.06G286700 or GLYMA.06G286600 or GLYMA.02G233100 or GLYMA.14G200700 or GLYMA.14G201100 or GLYMA.14G200900 or GLYMA.14G200800 or GLYMA.06G286200

2637. 3,5-dihydroxyanisole  O-methyltransferase (RXN_9021_c)
   S-adenosyl-L-methionine + 3,5-dihydroxyanisole -> H+ + S-adenosyl-L-homocysteine + 3,5-dimethoxyphenol  (cytosol)
   Genes: GLYMA.14G201000 or GLYMA.12G119600 or GLYMA.16G196400 or GLYMA.13G091900 or GLYMA.09G143600 or GLYMA.10G238000 or GLYMA.17G068400 or GLYMA.20G156600 or GLYMA.12G109800 or GLYMA.14G200700 or GLYMA.06G286200 or GLYMA.06G295700 or GLYMA.11G256500 or GLYMA.06G286700 or GLYMA.14G201100 or GLYMA.06G286600 or GLYMA.14G200800 or GLYMA.14G200900 or GLYMA.02G233100

2638. 3,5-dimethoxyphenol O-methyltransferase (RXN_9022_c)
   S-adenosyl-L-methionine + 3,5-dimethoxyphenol -> H+ + S-adenosyl-L-homocysteine + 1,3,5-trimethoxybenzene  (cytosol)
   Genes: GLYMA.16G196400 or GLYMA.13G091900 or GLYMA.09G143600 or GLYMA.10G238000 or GLYMA.17G068400 or GLYMA.20G156600 or GLYMA.12G109800 or GLYMA.14G200700 or GLYMA.06G286200 or GLYMA.06G295700 or GLYMA.11G256500 or GLYMA.06G286700 or GLYMA.14G201100 or GLYMA.06G286600 or GLYMA.14G200800 or GLYMA.14G200900 or GLYMA.02G233100

2639. RXN-9225 (RXN_9225_c)
   S-adenosyl-L-methionine + 3-(all-trans-heptaprenyl)benzene-1,2-diol -> H+ + S-adenosyl-L-homocysteine + 2-methoxy-6-(all-trans-heptaprenyl)phenol  (cytosol)

2640. 3-demethylubiquinone-7 3-O-methyltransferase (RXN_9229_c)
   S-adenosyl-L-methionine + 3-demethylubiquinol-7 -> H+ + S-adenosyl-L-homocysteine + ubiquinol-7  (cytosol)

2641. RXN-9233 (RXN_9233_c)
   S-adenosyl-L-methionine + 3-(all-trans-decaprenyl)benzene-1,2-diol -> H+ + S-adenosyl-L-homocysteine + 2-methoxy-6-(all-trans-decaprenyl)phenol  (cytosol)

2642. 3-demethylubiquinone-10 3-O-methyltransferase (RXN_9237_c)
   S-adenosyl-L-methionine + 3-demethylubiquinol-10 -> H+ + S-adenosyl-L-homocysteine + ubiquinol-10  (cytosol)

2643. RXN-9240 (RXN_9240_c)
   S-adenosyl-L-methionine + 3-(all-trans-nonaprenyl)benzene-1,2-diol -> H+ + S-adenosyl-L-homocysteine + 2-methoxy-6-(all-trans-nonaprenyl)phenol  (cytosol)

2644. octaprenyldihydroxybenzoate methyltransferase (RXN_9280_c)
   S-adenosyl-L-methionine + 3,4-dihydroxy-5-all-trans-octaprenylbenzoate -> H+ + S-adenosyl-L-homocysteine + 3-methoxy-4-hydroxy-5-all-trans-octaprenylbenzoate  (cytosol)

2645. nonaprenyldihydroxybenzoate methyltransferase (RXN_9281_c)
   S-adenosyl-L-methionine + 3,4-dihydroxy-5-all-trans-nonaprenylbenzoate -> H+ + S-adenosyl-L-homocysteine + 3-methoxy-4-hydroxy-5-all-trans-nonaprenylbenzoate  (cytosol)

2646. decaprenyldihydroxybenzoate methyltransferase (RXN_9282_c)
   S-adenosyl-L-methionine + 3,4-dihydroxy-5-all-trans-decaprenylbenzoate -> H+ + S-adenosyl-L-homocysteine + 3-methoxy-4-hydroxy-5-all-trans-decaprenylbenzoate  (cytosol)

2647. heptaprenyldihydroxybenzoate methyltransferase (RXN_9287_c)
   S-adenosyl-L-methionine + 3,4-dihydroxy-5-all-trans-heptaprenylbenzoate -> H+ + S-adenosyl-L-homocysteine + 3-methoxy-4-hydroxy-5-all-trans-heptaprenylbenzoate  (cytosol)

2648. RXN-9372 (RXN_9372_c)
   UDP-alpha;-D-glucose + 7-deoxyloganetate -> H+ + UDP + 7-deoxyloganate  (cytosol)
   Genes: GLYMA.01G022300 or GLYMA.04G109400 or GLYMA.04G109200 or GLYMA.18G266100 or GLYMA.04G109800 or GLYMA.08G244800 or GLYMA.04G109000 or GLYMA.01G021900 or GLYMA.01G021700

2649. trans-2,3-stearoyl-CoA-reductase (NADPH, B-specific) (RXN_9546_c)
   NADP+ + stearoyl-CoA -> H+ + NADPH + trans-octadec-2-enoyl-CoA  (cytosol)

2650. RXN-95 (RXN_95_c)
   UDP-alpha;-D-glucose + dihydroconiferyl alcohol -> H+ + UDP + dihydroconiferyl alcohol glucoside  (cytosol)

2651. Stearoyl-CoA hydrolase (RXN_9624_c)
   H2O + stearoyl-CoA -> H+ + CoA + stearate  (cytosol)
   Genes: GLYMA.18G232000 or GLYMA.18G232200 or GLYMA.09G260200 or GLYMA.03G009800 or GLYMA.07G071300 or GLYMA.18G232300 or GLYMA.18G232100

2652. Stearate_ACT_c
   CoA + ATP + stearate -> diphosphate + AMP + stearoyl-CoA  (cytosol)

2653. RXN3O-178 (RXN3O_178_c)
   S-adenosyl-L-methionine + zymosterol -> H+ + S-adenosyl-L-homocysteine + fecosterol  (cytosol)
   Genes: GLYMA.12G009300 or GLYMA.10G090500 or GLYMA.12G009200 or GLYMA.15G276300 or GLYMA.01G149300 or GLYMA.14G057100 or GLYMA.11G072300 or GLYMA.16G074700 or GLYMA.08G362000 or GLYMA.09G019000 or GLYMA.16G074800 or GLYMA.16G105300 or GLYMA.09G280600 or GLYMA.02G263500 or GLYMA.09G213100

2654. RXNQT-4324 (RXNQT_4324_c)
   UDP-alpha;-D-glucose + 5-methylthiopentylhydroximate -> H+ + UDP + 4-methylthiobutyldesulfoglucosinolate  (cytosol)
   Genes: GLYMA.01G036000 or GLYMA.02G029900

2655. RXNQT-4325 (RXNQT_4325_c)
   UDP-alpha;-D-glucose + 6-methylthiohexylhydroximate -> H+ + UDP + 5-methylthiopentyldesulfoglucosinolate  (cytosol)
   Genes: GLYMA.01G036000 or GLYMA.02G029900

2656. RXNQT-4326 (RXNQT_4326_c)
   UDP-alpha;-D-glucose + 7-methylthioheptylhydroximate -> H+ + UDP + 6-methylthiohexyldesulfoglucosinolate  (cytosol)
   Genes: GLYMA.01G036000 or GLYMA.02G029900

2657. RXNQT-4327 (RXNQT_4327_c)
   UDP-alpha;-D-glucose + 8-methylthiooctylhydroximate -> H+ + UDP + 7-methylthioheptyldesulfoglucosinolate  (cytosol)
   Genes: GLYMA.01G036000 or GLYMA.02G029900

2658. RXNQT-4328 (RXNQT_4328_c)
   UDP-alpha;-D-glucose + 9-methylthiononylhydroximate -> H+ + UDP + 8-methylthiooctyldesulfoglucosinolate  (cytosol)
   Genes: GLYMA.01G036000 or GLYMA.02G029900

2659. RXNQT-4398 (RXNQT_4398_c)
   UDP-alpha;-D-glucose + castasterone -> H+ + UDP + castasterone-23-O-glucoside  (cytosol)
   Genes: GLYMA.19G187400 or GLYMA.18G274400 or GLYMA.03G187200 or GLYMA.19G187700 or GLYMA.10G062600 or GLYMA.19G187000 or GLYMA.03G187400 or GLYMA.19G187500 or GLYMA.19G187100 or GLYMA.10G062300 or GLYMA.16G073900

2660. SAMDECARB-RXN (SAMDECARB_RXN_c)
   H+ + S-adenosyl-L-methionine -> CO2 + S-adenosyl 3-(methylthio)propylamine  (cytosol)
   Genes: GLYMA.13G211700 or GLYMA.15G101000 or GLYMA.01G071300 or GLYMA.02G128000 or GLYMA.18G278800 or GLYMA.17G070500 or GLYMA.08G255800 or GLYMA.17G020300 or GLYMA.07G254000

2661. TOCOPHEROL-O-METHYLTRANSFERASE-RXN (TOCOPHEROL_O_METHYLTRANSFERASE_RXN_c)
   S-adenosyl-L-methionine + gamma;-tocopherol -> H+ + S-adenosyl-L-homocysteine + alpha;-tocopherol  (cytosol)
   Genes: GLYMA.06G283500 or GLYMA.04G243900 or GLYMA.12G014200 or GLYMA.09G222800 or GLYMA.12G014300

2662. UDP-GLUCOSE-46-DEHYDRATASE-RXN (UDP_GLUCOSE_46_DEHYDRATASE_RXN_c)
   UDP-alpha;-D-glucose -> H2O + UDP-4-dehydro-6-deoxy-D-glucose  (cytosol)
   Genes: GLYMA.12G234300 or GLYMA.13G264500 or GLYMA.08G309800 or GLYMA.14G136400 or GLYMA.15G210300 or GLYMA.08G148100 or GLYMA.18G106300 or GLYMA.17G196900 or GLYMA.05G061100

2663. UGD-RXN (UGD_RXN_c)
   2 NAD + H2O + UDP-alpha;-D-glucose -> 3 H+ + 2 NADH + UDP-alpha;-D-glucuronate  (cytosol)
   Genes: GLYMA.01G057100 or GLYMA.13G057700 or GLYMA.02G115400 or GLYMA.20G026400 or GLYMA.05G022600 or GLYMA.17G077000 or GLYMA.08G243000 or GLYMA.14G115200 or GLYMA.18G265100 or GLYMA.19G028500

2664. uroporphyrinogen-III C-methyltransferase (UROPORIIIMETHYLTRANSA_RXN_c)
   S-adenosyl-L-methionine + uroporphyrinogen-III -> H+ + S-adenosyl-L-homocysteine + precorrin-1  (cytosol)
   Genes: GLYMA.15G270200 or GLYMA.08G150800